# Biosynthesis of unsaturated fatty acids - Bacillus cereus E33L
KEGG pathway bcz01040
Organism: Bacillus cereus E33L (Prokaryotes > Bacteria > Bacilli > Bacillus)
Derived from the reference map by orthology, which does not show that the pathway is active here.
Class: Metabolism > Lipid metabolism

[Reactions]
* Octadecanoyl-[acyl-carrier protein] => Oleoyl-[acyl-carrier protein]. Octadecanoyl-[acyl-carrier protein] + 2 Reduced ferredoxin + Oxygen + 2 H+ <=> Oleoyl-[acyl-carrier protein] + 2 Oxidized ferredoxin + 2 H2O (R03370, EC 1.14.19.2). Catalysed by acyl-[acyl-carrier protein] desaturase: staD (BCE33L2881).
